Reactions with no subsystem in an organism or community that the file does not name (part 1 of 3)
Subsystem of S46_minglc_871_04-11-2021 (andreas-wagner-uzh/community-assembly-2022), a genome-scale metabolic model of an organism or community that the file does not name. It holds 734 reactions.

- H2O + dGMP -> Phosphate + Deoxyguanosine in the periplasm. ijo1366_ECOLI_1233_NTD8pp, no gene assigned.
- O2 + 4 Fe2+ + 4 H+ -> 2 H2O + 4 fe3 in the periplasm. ijo1366_ECOLI_1177_FEROpp, no gene assigned.
- H2O + O2 + peamn -> h2o2 + pacald + nh4 in the periplasm. ijo1366_ECOLI_1274_PEAMNOpp, no gene assigned.
- H2O + gln-L -> glu-L + nh4 in the periplasm. ijo1366_ECOLI_1251_GLUNpp, no gene assigned.
- H2O + dcmp -> Phosphate + dcyt in the periplasm. ijo1366_ECOLI_1232_NTD3pp, no gene assigned.
- H2O + pe180 -> 2agpe180 + H+ + ocdca in the periplasm. ijo1366_ECOLI_1308_PLIPA1E180pp, no gene assigned.
- H2O + glyc2p -> Phosphate + glyc in the periplasm. ijo1366_ECOLI_1252_G2PPpp, no gene assigned.
- 2 pg140 <-> glyc + clpn140 in the periplasm. ijo1366_ECOLI_1169_CLPNS140pp, no gene assigned.
- 2 pg141 <-> glyc + clpn141 in the periplasm. ijo1366_ECOLI_1170_CLPNS141pp, no gene assigned.
- 2 pg180 <-> glyc + clpn180 in the periplasm. ijo1366_ECOLI_1173_CLPNS180pp, no gene assigned.
- 2 pg120 <-> glyc + clpn120 in the periplasm. ijo1366_ECOLI_1168_CLPNS120pp, no gene assigned.
- 2 pg181 <-> glyc + clpn181 in the periplasm. ijo1366_ECOLI_1174_CLPNS181pp, no gene assigned.
- 2 pg161 <-> glyc + clpn161 in the periplasm. ijo1366_ECOLI_1172_CLPNS161pp, no gene assigned.
- 2 pg160 <-> glyc + clpn160 in the periplasm. ijo1366_ECOLI_1171_CLPNS160pp, no gene assigned.
- H2O + clpn160 -> H+ + pa160 + pg160 in the periplasm. ijo1366_ECOLI_1222_CLPNH160pp, no gene assigned.
- H2O + pa160 -> 12dgr160 + Phosphate in the periplasm. ijo1366_ECOLI_1285_PAPA160pp, no gene assigned.
- H2O + pa160 -> 1hdecg3p + H+ + hdca in the periplasm. ijo1366_ECOLI_1286_PLIPA2A160pp, no gene assigned.
- 1hdecg3p + H2O -> H+ + glyc3p + hdca in the periplasm. ijo1366_ECOLI_1196_LPLIPAL1A160pp, no gene assigned.
- H2O + pa160 -> 2hdecg3p + hdca in the periplasm. ijo1366_ECOLI_1287_PLIPA1A160pp, no gene assigned.
- H2O + pg160 -> 1agpg160 + H+ + hdca in the periplasm. ijo1366_ECOLI_1317_PLIPA2G160pp, no gene assigned.
- 1agpg160 + H2O -> H+ + hdca + g3pg in the periplasm. ijo1366_ECOLI_1190_LPLIPAL1G160pp, no gene assigned.
- H2O + g3pg -> H+ + glyc3p + glyc in the periplasm. ijo1366_ECOLI_1245_GPDDA4pp, no gene assigned.
- H2O + pg160 -> 2agpg160 + H+ + hdca in the periplasm. ijo1366_ECOLI_1318_PLIPA1G160pp, no gene assigned.
- 0.000223 2-Demethylmenaquinol 8 [cytosol] + 2.5e-05 [2Fe-2S] iron-sulfur cluster [cytosol] + 0.000248 [4Fe-4S] iron-sulfur cluster [cytosol] + 48.7529 H2O [cytosol] + 54.12 ATP [cytosol] + 0.001787 NAD [cytosol] + 4.5e-05 NADH [cytosol] + 0.000335 NADPH [cytosol] + 0.000112 NADP [cytosol] + 0.000168 CoA [cytosol] + 0.000223 FAD [cytosol] + 0.000223 Pyridoxal phosphate [cytosol] + 0.000223 S-Adenosyl-L-methionine [cytosol] + 0.006388 Fe2+ [cytosol] + 0.000279 Acetyl-CoA [cytosol] + 0.255712 L-Glutamate [cytosol] + 0.000223 Heme [cytosol] + 0.000658 Manganese [cytosol] + 0.595297 Glycine [cytosol] + 0.000324 Zn2+ [cytosol] + 0.499149 L-Alanine [cytosol] + 0.209121 GTP [cytosol] + 0.333448 L-Lysine [cytosol] + 0.234232 L-Aspartate [cytosol] + 0.000223 GSH [cytosol] + 0.004126 Sulfate [cytosol] + 0.28742 L-Arginine [cytosol] + 0.129799 CTP [cytosol] + 0.255712 L-Glutamine [cytosol] + 0.209684 L-Serine [cytosol] + 0.000223 TPP [cytosol] + 0.149336 L-Methionine [cytosol] + 0.140101 UTP [cytosol] + 0.004952 Ca2+ [cytosol] + 0.055234 L-Tryptophan [cytosol] + 0.180021 L-Phenylalanine [cytosol] + 0.133993 L-Tyrosine [cytosol] + 3.1e-05 Malonyl-CoA [cytosol] + 9.8e-05 Succinyl-CoA [cytosol] + 0.088988 L-Cysteine [cytosol] + 0.000223 Tetrahydrofolate [cytosol] + 2e-06 btn [cytosol] + 0.437778 L-Leucine [cytosol] + 0.024805 dATP [cytosol] + 0.03327 Putrescine [cytosol] + 0.092056 L-Histidine [cytosol] + 0.000223 5-10-Methylenetetrahydrofolate [cytosol] + 0.214798 L-Proline [cytosol] + 0.234232 L-Asparagine [cytosol] + 2.4e-05 Co2+ [cytosol] + 0.154187 glycogen [cytosol] + 0.411184 L-Valine [cytosol] + 0.246506 L-Threonine [cytosol] + 0.000223 adocbl [cytosol] + 0.000223 10-Formyltetrahydrofolate [cytosol] + 0.18569 K+ [cytosol] + 0.000223 chor [cytosol] + 0.000223 Riboflavin [cytosol] + 0.025612 dGTP [cytosol] + 0.000307 ni2 [cytosol] + 0.008253 Mg [cytosol] + 0.006744 Spermidine [cytosol] + 0.000223 QH2 [cytosol] + 0.282306 L-Isoleucine [cytosol] + 0.000223 5mthf [cytosol] + 0.025612 dCTP [cytosol] + 0.024805 TTP [cytosol] + 0.004952 cl [cytosol] + 0.000223 Siroheme [cytosol] + 0.012379 NH3 [cytosol] + 5.5e-05 udcpdp [cytosol] + 0.000223 Menaquinol [cytosol] + 7e-06 Molybdate [cytosol] + 0.000116 Bis-molybdopterin guanine dinucleotide [cytosol] + 0.002944 clpn160 [periplasm] + 0.00229 clpn161 [periplasm] + 0.00118 clpn181 [periplasm] + 0.008151 colipa [extracellular space] + 0.000674 cu2 [cytosol] + 0.000223 Enterochelin [cytosol] + 0.007428 fe3 [cytosol] + 0.000223 Heme O C49H56FeN4O5 [cytosol] + 3e-06 Lipoate (protein bound) [cytosol] + 7e-06 Molybdopterin cytosine dinucleotide [cytosol] + 7e-06 Molybdopterin guanine dinucleotide [cytosol] + 0.001345 murein3p3p [periplasm] + 0.000605 murein3px4p [periplasm] + 0.005381 murein4p4p [periplasm] + 0.005448 murein4px4p [periplasm] + 0.000673 murein4px4px4p [periplasm] + 0.012366 Phosphatidylethanolamine (dihexadecanoyl, n-C16:0) [cytosol] + 0.031798 pe160 [periplasm] + 0.009618 Phosphatidylethanolamine (dihexadec-9enoyl, n-C16:1) [cytosol] + 0.024732 pe161 [periplasm] + 0.004957 Phosphatidylethanolamine (dioctadec-11-enoyl, n-C18:1) [cytosol] + 0.012747 pe181 [periplasm] + 0.005707 Phosphatidylglycerol (dihexadecanoyl, n-C16:0) [cytosol] + 0.004892 pg160 [periplasm] + 0.004439 Phosphatidylglycerol (dihexadec-9-enoyl, n-C16:1) [cytosol] + 0.003805 pg161 [periplasm] + 0.002288 Phosphatidylglycerol (dioctadec-11-enoyl, n-C18:1) [cytosol] + 0.001961 pg181 [periplasm] -> 53.95 ADP [cytosol] + 53.9459 Phosphate [cytosol] + 0.749831 PPi [cytosol] + 53.95 H+ [cytosol]. E. coli biomass objective function (iJO1366) - WT - with 53.95 GAM estimate, no gene assigned.
- H2O + clpn161 -> H+ + pa161 + pg161 in the periplasm. ijo1366_ECOLI_1223_CLPNH161pp, no gene assigned.
- H2O + pa161 -> 12dgr161 + Phosphate in the periplasm. ijo1366_ECOLI_1288_PAPA161pp, no gene assigned.
- H2O + pa161 -> 2hdec9eg3p + hdcea in the periplasm. ijo1366_ECOLI_1290_PLIPA1A161pp, no gene assigned.
- H2O + pa161 -> 1hdec9eg3p + H+ + hdcea in the periplasm. ijo1366_ECOLI_1289_PLIPA2A161pp, no gene assigned.
- 1hdec9eg3p + H2O -> H+ + glyc3p + hdcea in the periplasm. ijo1366_ECOLI_1195_LPLIPAL1A161pp, no gene assigned.
- H2O + pg161 -> 2agpg161 + H+ + hdcea in the periplasm. ijo1366_ECOLI_1320_PLIPA1G161pp, no gene assigned.
- H2O + pg161 -> 1agpg161 + H+ + hdcea in the periplasm. ijo1366_ECOLI_1319_PLIPA2G161pp, no gene assigned.
- 1agpg161 + H2O -> H+ + g3pg + hdcea in the periplasm. ijo1366_ECOLI_1191_LPLIPAL1G161pp, no gene assigned.
- H2O + clpn181 -> H+ + pa181 + pg181 in the periplasm. ijo1366_ECOLI_1225_CLPNH181pp, no gene assigned.
- H2O + pa181 -> 12dgr181 + Phosphate in the periplasm. ijo1366_ECOLI_1294_PAPA181pp, no gene assigned.
- H2O + pa181 -> 1odec11eg3p + H+ + ocdcea in the periplasm. ijo1366_ECOLI_1295_PLIPA2A181pp, no gene assigned.
- 1odec11eg3p + H2O -> H+ + glyc3p + ocdcea in the periplasm. ijo1366_ECOLI_1197_LPLIPAL1A181pp, no gene assigned.
- H2O + pa181 -> 2odec11eg3p + ocdcea in the periplasm. ijo1366_ECOLI_1296_PLIPA1A181pp, no gene assigned.
- H2O + pg181 -> 2agpg181 + H+ + ocdcea in the periplasm. ijo1366_ECOLI_1324_PLIPA1G181pp, no gene assigned.
- H2O + pg181 -> 1agpg181 + H+ + ocdcea in the periplasm. ijo1366_ECOLI_1323_PLIPA2G181pp, no gene assigned.
- 1agpg181 + H2O -> H+ + g3pg + ocdcea in the periplasm. ijo1366_ECOLI_1193_LPLIPAL1G181pp, no gene assigned.
- H2O + clpn120 -> H+ + pa120 + pg120 in the periplasm. ijo1366_ECOLI_1219_CLPNH120pp, no gene assigned.
- H2O + pa120 -> 1ddecg3p + H+ + ddca in the periplasm. ijo1366_ECOLI_1277_PLIPA2A120pp, no gene assigned.
- 1ddecg3p + H2O -> H+ + glyc3p + ddca in the periplasm. ijo1366_ECOLI_1194_LPLIPAL1A120pp, no gene assigned.
- H2O + pa120 -> 2ddecg3p + ddca in the periplasm. ijo1366_ECOLI_1278_PLIPA1A120pp, no gene assigned.
- H2O + pa120 -> 12dgr120 + Phosphate in the periplasm. ijo1366_ECOLI_1276_PAPA120pp, no gene assigned.
- H2O + pg120 -> 1agpg120 + H+ + ddca in the periplasm. ijo1366_ECOLI_1311_PLIPA2G120pp, no gene assigned.
- 1agpg120 + H2O -> H+ + ddca + g3pg in the periplasm. ijo1366_ECOLI_1187_LPLIPAL1G120pp, no gene assigned.
- H2O + pg120 -> 2agpg120 + H+ + ddca in the periplasm. ijo1366_ECOLI_1312_PLIPA1G120pp, no gene assigned.
- H2O + clpn180 -> H+ + pa180 + pg180 in the periplasm. ijo1366_ECOLI_1224_CLPNH180pp, no gene assigned.
- H2O + pa180 -> 1odecg3p + H+ + ocdca in the periplasm. ijo1366_ECOLI_1292_PLIPA2A180pp, no gene assigned.
- 1odecg3p + H2O -> H+ + glyc3p + ocdca in the periplasm. ijo1366_ECOLI_1198_LPLIPAL1A180pp, no gene assigned.
- H2O + pa180 -> 2odecg3p + ocdca in the periplasm. ijo1366_ECOLI_1293_PLIPA1A180pp, no gene assigned.
- H2O + pa180 -> 12dgr180 + Phosphate in the periplasm. ijo1366_ECOLI_1291_PAPA180pp, no gene assigned.
- H2O + pg180 -> 2agpg180 + H+ + ocdca in the periplasm. ijo1366_ECOLI_1322_PLIPA1G180pp, no gene assigned.
- H2O + pg180 -> 1agpg180 + H+ + ocdca in the periplasm. ijo1366_ECOLI_1321_PLIPA2G180pp, no gene assigned.
- 1agpg180 + H2O -> H+ + ocdca + g3pg in the periplasm. ijo1366_ECOLI_1192_LPLIPAL1G180pp, no gene assigned.
- H2O + clpn141 -> H+ + pa141 + pg141 in the periplasm. ijo1366_ECOLI_1221_CLPNH141pp, no gene assigned.
- H2O + pa141 -> 12dgr141 + Phosphate in the periplasm. ijo1366_ECOLI_1282_PAPA141pp, no gene assigned.
- H2O + pa141 -> 1tdec7eg3p + H+ + ttdcea in the periplasm. ijo1366_ECOLI_1283_PLIPA2A141pp, no gene assigned.
- 1tdec7eg3p + H2O -> H+ + glyc3p + ttdcea in the periplasm. ijo1366_ECOLI_1199_LPLIPAL1A141pp, no gene assigned.
- H2O + pa141 -> 2tdec7eg3p + ttdcea in the periplasm. ijo1366_ECOLI_1284_PLIPA1A141pp, no gene assigned.
- H2O + pg141 -> 2agpg141 + H+ + ttdcea in the periplasm. ijo1366_ECOLI_1316_PLIPA1G141pp, no gene assigned.
- H2O + pg141 -> 1agpg141 + H+ + ttdcea in the periplasm. ijo1366_ECOLI_1315_PLIPA2G141pp, no gene assigned.
- 1agpg141 + H2O -> H+ + g3pg + ttdcea in the periplasm. ijo1366_ECOLI_1189_LPLIPAL1G141pp, no gene assigned.
- H2O + clpn140 -> H+ + pa140 + pg140 in the periplasm. ijo1366_ECOLI_1220_CLPNH140pp, no gene assigned.
- H2O + pa140 -> 12dgr140 + Phosphate in the periplasm. ijo1366_ECOLI_1279_PAPA140pp, no gene assigned.
- H2O + pa140 -> 2tdecg3p + ttdca in the periplasm. ijo1366_ECOLI_1281_PLIPA1A140pp, no gene assigned.
- H2O + pa140 -> 1tdecg3p + H+ + ttdca in the periplasm. ijo1366_ECOLI_1280_PLIPA2A140pp, no gene assigned.
- 1tdecg3p + H2O -> H+ + glyc3p + ttdca in the periplasm. ijo1366_ECOLI_1200_LPLIPAL1A140pp, no gene assigned.
- H2O + pg140 -> 1agpg140 + H+ + ttdca in the periplasm. ijo1366_ECOLI_1313_PLIPA2G140pp, no gene assigned.
- 1agpg140 + H2O -> H+ + g3pg + ttdca in the periplasm. ijo1366_ECOLI_1188_LPLIPAL1G140pp, no gene assigned.
- H2O + pg140 -> 2agpg140 + H+ + ttdca in the periplasm. ijo1366_ECOLI_1314_PLIPA1G140pp, no gene assigned.
- H2O + O2 + tym -> h2o2 + nh4 + 4hoxpacd in the periplasm. ijo1366_ECOLI_1275_TYROXDApp, no gene assigned.
- H2O + pe180 -> 1agpe180 + H+ + ocdca in the periplasm. ijo1366_ECOLI_1307_PLIPA2E180pp, no gene assigned.
- 1agpe180 + H2O -> H+ + Glycerophosphoethanolamine + ocdca in the periplasm. ijo1366_ECOLI_1185_LPLIPAL1E180pp, no gene assigned.
- H2O + Glycerophosphoethanolamine -> H+ + glyc3p + etha in the periplasm. ijo1366_ECOLI_1244_GPDDA2pp, no gene assigned.
- arg-L + H+ -> co2 + agm in the periplasm. ijo1366_ECOLI_1217_ARGDCpp, no gene assigned.
- H2O + pe140 -> 1agpe140 + H+ + ttdca in the periplasm. ijo1366_ECOLI_1299_PLIPA2E140pp, no gene assigned.
- 1agpe140 + H2O -> H+ + Glycerophosphoethanolamine + ttdca in the periplasm. ijo1366_ECOLI_1181_LPLIPAL1E140pp, no gene assigned.
- H2O + r5p -> Phosphate + rib-D in the periplasm. ijo1366_ECOLI_1334_R5PPpp, no gene assigned.
- H2O + gtp -> Phosphate + gdp + H+ in the periplasm. ijo1366_ECOLI_1255_NTP3pp, no gene assigned.
- h + hdca + lipa -> h2o + halipa in the extracellular space. ijo1366_ECOLI_2083_LIPAHTex, no gene assigned.
- murein5p5p -> ala-D + murein5px4p in the periplasm. ijo1366_ECOLI_1353_MCTP1App, no gene assigned.
- H2O [cytosol] + ATP [cytosol] + NAD [cytosol] + NADP [cytosol] + CoA [cytosol] + FAD [cytosol] + Pyridoxal phosphate [cytosol] + S-Adenosyl-L-methionine [cytosol] + Fe2+ [cytosol] + L-Glutamate [cytosol] + Heme [cytosol] + Manganese [cytosol] + Glycine [cytosol] + Zn2+ [cytosol] + L-Alanine [cytosol] + GTP [cytosol] + L-Lysine [cytosol] + L-Aspartate [cytosol] + Sulfate [cytosol] + L-Arginine [cytosol] + CTP [cytosol] + L-Glutamine [cytosol] + L-Serine [cytosol] + TPP [cytosol] + L-Methionine [cytosol] + UTP [cytosol] + Ca2+ [cytosol] + L-Tryptophan [cytosol] + L-Phenylalanine [cytosol] + L-Tyrosine [cytosol] + L-Cysteine [cytosol] + Tetrahydrofolate [cytosol] + C00115 [cytosol] + L-Leucine [cytosol] + dATP [cytosol] + L-Histidine [cytosol] + 5-10-Methylenetetrahydrofolate [cytosol] + L-Proline [cytosol] + L-Asparagine [cytosol] + Co2+ [cytosol] + L-Valine [cytosol] + L-Threonine [cytosol] + 10-Formyltetrahydrofolate [cytosol] + K+ [cytosol] + Riboflavin [cytosol] + dGTP [cytosol] + Mg [cytosol] + L-Isoleucine [cytosol] + dCTP [cytosol] + TTP [cytosol] + Siroheme [cytosol] + NH3 [cytosol] + C03543 [cytosol] + 2-Octaprenyl-6-hydroxyphenol [cytosol] + kdo2-lipid iva [extracellular space] + Molybdate [cytosol] + cu2 [cytosol] + fe3 [cytosol] + murein5px4p [periplasm] + Phosphatidylethanolamine (dihexadecanoyl, n-C16:0) [cytosol] + pe160 [periplasm] + Phosphatidylethanolamine (dihexadec-9enoyl, n-C16:1) [cytosol] + pe161 [periplasm] -> ADP [cytosol] + Phosphate [cytosol] + PPi [cytosol] + H+ [cytosol]. ECOLI_1_Biomass, no gene assigned.
- H2O + murein5px4p -> alaala + murein3px4p in the periplasm. ijo1366_ECOLI_1271_MLDCP1App, no gene assigned.
- H2O + murein3px4p -> murein4p3p in the periplasm. ijo1366_ECOLI_1259_MDDEP2pp, no gene assigned.
- murein4p3p -> anhgm3p + anhgm4p in the periplasm. ijo1366_ECOLI_1350_MLTGY2pp, no gene assigned.
- H2O + anhgm3p -> LalaDgluMdap + anhgm in the periplasm. ijo1366_ECOLI_1214_AGM3PApp, no gene assigned.
- H2O + anhgm4p -> LalaDgluMdapDala + anhgm in the periplasm. ijo1366_ECOLI_1216_AGM4PApp, no gene assigned.
- H2O + LalaDgluMdapDala -> ala-D + LalaDgluMdap in the periplasm. ijo1366_ECOLI_1346_4PCPpp, no gene assigned.
- H2O + anhgm4p -> ala-D + anhgm3p in the periplasm. ijo1366_ECOLI_1215_AGM4PCPpp, no gene assigned.
- H2O + murein4p3p -> ala-D + murein3p3p in the periplasm. ijo1366_ECOLI_1260_MLDCP2Bpp, no gene assigned.
- murein3p3p -> 2 anhgm3p in the periplasm. ijo1366_ECOLI_1349_MLTGY3pp, no gene assigned.
- H2O + murein5px4p -> murein5p4p in the periplasm. ijo1366_ECOLI_1272_MDDEP3pp, no gene assigned.
- H2O + murein5p4p -> ala-D + murein4p4p in the periplasm. ijo1366_ECOLI_1265_MDDCP4pp, no gene assigned.
- murein4p4p -> 2 anhgm4p in the periplasm. ijo1366_ECOLI_1351_MLTGY1pp, no gene assigned.
- H2O + murein4p4p -> ala-D + murein4p3p in the periplasm. ijo1366_ECOLI_1261_MLDCP1Bpp, no gene assigned.
- H2O + murein5px4p -> ala-D + murein4px4p in the periplasm. ijo1366_ECOLI_1270_MDDCP1pp, no gene assigned.
- H2O + murein4px4p -> murein4p4p in the periplasm. ijo1366_ECOLI_1262_MDDEP1pp, no gene assigned.
- 2.6e-05 [2Fe-2S] iron-sulfur cluster [cytosol] + 0.00026 [4Fe-4S] iron-sulfur cluster [cytosol] + 48.6015 H2O [cytosol] + 54.1248 ATP [cytosol] + 0.001831 NAD [cytosol] + 0.000447 NADP [cytosol] + 0.000576 CoA [cytosol] + 0.000223 FAD [cytosol] + 0.000223 Pyridoxal phosphate [cytosol] + 0.000223 S-Adenosyl-L-methionine [cytosol] + 0.006715 Fe2+ [cytosol] + 0.26316 L-Glutamate [cytosol] + 0.000223 Heme [cytosol] + 0.000691 Manganese [cytosol] + 0.612638 Glycine [cytosol] + 0.000341 Zn2+ [cytosol] + 0.513689 L-Alanine [cytosol] + 0.215096 GTP [cytosol] + 0.343161 L-Lysine [cytosol] + 0.241055 L-Aspartate [cytosol] + 0.004338 Sulfate [cytosol] + 0.295792 L-Arginine [cytosol] + 0.133508 CTP [cytosol] + 0.26316 L-Glutamine [cytosol] + 0.215792 L-Serine [cytosol] + 0.000223 TPP [cytosol] + 0.153686 L-Methionine [cytosol] + 0.144104 UTP [cytosol] + 0.005205 Ca2+ [cytosol] + 0.056843 L-Tryptophan [cytosol] + 0.185265 L-Phenylalanine [cytosol] + 0.137896 L-Tyrosine [cytosol] + 0.09158 L-Cysteine [cytosol] + 0.000223 Tetrahydrofolate [cytosol] + 2e-06 btn [cytosol] + 0.450531 L-Leucine [cytosol] + 0.026166 dATP [cytosol] + 0.094738 L-Histidine [cytosol] + 0.000223 5-10-Methylenetetrahydrofolate [cytosol] + 0.221055 L-Proline [cytosol] + 0.241055 L-Asparagine [cytosol] + 2.5e-05 Co2+ [cytosol] + 0.423162 L-Valine [cytosol] + 0.253687 L-Threonine [cytosol] + 0.000223 10-Formyltetrahydrofolate [cytosol] + 0.195193 K+ [cytosol] + 0.000223 Riboflavin [cytosol] + 0.027017 dGTP [cytosol] + 0.000323 ni2 [cytosol] + 0.008675 Mg [cytosol] + 0.290529 L-Isoleucine [cytosol] + 0.027017 dCTP [cytosol] + 0.026166 TTP [cytosol] + 0.005205 cl [cytosol] + 0.000223 Siroheme [cytosol] + 0.013013 NH3 [cytosol] + 5.5e-05 udcpdp [cytosol] + 0.000223 2-Octaprenyl-6-hydroxyphenol [cytosol] + 0.019456 kdo2-lipid iva [extracellular space] + 7e-06 Molybdate [cytosol] + 0.000122 Bis-molybdopterin guanine dinucleotide [cytosol] + 0.000709 cu2 [cytosol] + 0.007808 fe3 [cytosol] + 0.013894 murein5px4p [periplasm] + 0.017868 Phosphatidylethanolamine (dihexadecanoyl, n-C16:0) [cytosol] + 0.045946 pe160 [periplasm] + 0.054154 Phosphatidylethanolamine (dihexadec-9enoyl, n-C16:1) [cytosol] + 0.02106 pe161 [periplasm] -> 53.95 ADP [cytosol] + 53.9457 Phosphate [cytosol] + 0.773903 PPi [cytosol] + 53.95 H+ [cytosol]. E. coli biomass objective function (iJO1366) - core - with 53.95 GAM estimate, no gene assigned.
- H2O + dump -> Phosphate + duri in the periplasm. ijo1366_ECOLI_1239_NTD1pp, no gene assigned.
- 14glucan -> malthx in the periplasm. ijo1366_ECOLI_1179_AAMYLpp, no gene assigned.
- H2O + pe120 -> 2agpe120 + H+ + ddca in the periplasm. ijo1366_ECOLI_1298_PLIPA1E120pp, no gene assigned.
- fe3 + fe3hox-un -> fe3hox in the extracellular space. ECOLI_2080_FE3HOXexs, no gene assigned.
- H2O + 23cgmp -> H+ + 3gmp in the periplasm. ijo1366_ECOLI_1203_23PDE9pp, no gene assigned.
- H2O + 3gmp -> Phosphate + gsn in the periplasm. ijo1366_ECOLI_1207_3NTD9pp, no gene assigned.
- H2O + tyrp -> Phosphate + tyr-L in the periplasm. ijo1366_ECOLI_1337_TYRPpp, no gene assigned.
- H2O + g3pi -> H+ + glyc3p + inost in the periplasm. ijo1366_ECOLI_1246_GPDDA5pp, no gene assigned.
- H2O + asn-L -> asp-L + nh4 in the periplasm. ijo1366_ECOLI_1218_ASNNpp, no gene assigned.
- H2O + O2 + dopa -> h2o2 + nh4 + 34dhpac in the periplasm. ijo1366_ECOLI_1235_42A12BOOXpp, no gene assigned.
- H2O + gmp -> Phosphate + gsn in the periplasm. ijo1366_ECOLI_1253_NTD9pp, no gene assigned.
- H2O + 23ccmp -> H+ + 3cmp in the periplasm. ijo1366_ECOLI_1202_23PDE4pp, no gene assigned.
- H2O + 3cmp -> Phosphate + cytd in the periplasm. ijo1366_ECOLI_1206_3NTD4pp, no gene assigned.
- H2O + amp -> Phosphate + adn in the periplasm. ijo1366_ECOLI_1213_NTD7pp, no gene assigned.
- cpgn-un + fe3 -> cpgn in the extracellular space. ijo1366_ECOLI_2078_CPGNexs, no gene assigned.
- H2O + pe160 -> 1agpe160 + H+ + hdca in the periplasm. ijo1366_ECOLI_1303_PLIPA2E160pp, no gene assigned.
- 1agpe160 + H2O -> H+ + hdca + Glycerophosphoethanolamine in the periplasm. ijo1366_ECOLI_1183_LPLIPAL1E160pp, no gene assigned.
- H2O + udpacgal -> 2 H+ + ump + acgal1p in the periplasm. ijo1366_ECOLI_1340_UACGALPpp, no gene assigned.
- H2O + ump -> Phosphate + uri in the periplasm. ijo1366_ECOLI_1344_NTD2pp, no gene assigned.
- H2O + acgal1p -> Phosphate + acgal in the periplasm. ijo1366_ECOLI_1209_ACGAL1PPpp, no gene assigned.
- H2O + murein5p5p -> alaala + murein5p3p in the periplasm. ijo1366_ECOLI_1267_MLDCP2App, no gene assigned.
- H2O + murein5p3p -> ala-D + murein4p3p in the periplasm. ijo1366_ECOLI_1264_MDDCP5pp, no gene assigned.
- lipa + pe181 -> 12dgr181 + enlipa in the periplasm. ijo1366_ECOLI_1348_PETNT181pp, no gene assigned.
- H2O + 23cump -> H+ + 3ump in the periplasm. ijo1366_ECOLI_1204_23PDE2pp, no gene assigned.
- H2O + 3ump -> Phosphate + uri in the periplasm. ijo1366_ECOLI_1208_3NTD2pp, no gene assigned.
- H2O + gthrd -> glu-L + cgly in the periplasm. ijo1366_ECOLI_1254_GTHRDHpp, no gene assigned.
- O2 + 4 H+ + 4 cu -> 2 H2O + 4 cu2 in the periplasm. ijo1366_ECOLI_1176_CU1Opp, no gene assigned.
- H2O + murein5p5p -> ala-D + murein5p4p in the periplasm. ijo1366_ECOLI_1266_MDDCP3pp, no gene assigned.
- H2O + thrp -> Phosphate + thr-L in the periplasm. ijo1366_ECOLI_1335_PTHRpp, no gene assigned.
- H2O + dimp -> Phosphate + din in the periplasm. ijo1366_ECOLI_1234_NTD12pp, no gene assigned.
- H2O + g3ps -> ser-L + H+ + glyc3p in the periplasm. ijo1366_ECOLI_1247_GPDDA3pp, no gene assigned.
- enter + fe3 -> feenter in the extracellular space. ijo1366_ECOLI_2079_FEENTERexs, no gene assigned.
- murein5p5p5p -> 2 ala-D + murein5px4px4p in the periplasm. ijo1366_ECOLI_1355_MCTP2App, no gene assigned.
- H2O + murein5px4px4p -> ala-D + murein4px4px4p in the periplasm. ijo1366_ECOLI_1273_MDDCP2pp, no gene assigned.
- H2O + murein4px4px4p -> murein4px4p4p in the periplasm. ijo1366_ECOLI_1263_MDDEP4pp, no gene assigned.
- murein4px4p4p -> anhgm4p + murein4px4p in the periplasm. ijo1366_ECOLI_1352_MLTGY4pp, no gene assigned.
- H2O + pe161 -> 2agpe161 + H+ + hdcea in the periplasm. ijo1366_ECOLI_1306_PLIPA1E161pp, no gene assigned.
- H2O + cmp -> Phosphate + cytd in the periplasm. ijo1366_ECOLI_1226_NTD4pp, no gene assigned.
- H2O + pe181 -> 2agpe181 + H+ + ocdcea in the periplasm. ijo1366_ECOLI_1310_PLIPA1E181pp, no gene assigned.
- H2O + pe161 -> 1agpe161 + H+ + hdcea in the periplasm. ijo1366_ECOLI_1305_PLIPA2E161pp, no gene assigned.
- 1agpe161 + H2O -> H+ + Glycerophosphoethanolamine + hdcea in the periplasm. ijo1366_ECOLI_1184_LPLIPAL1E161pp, no gene assigned.
- 6 H2O + minohp -> 6 Phosphate + inost in the periplasm. ijo1366_ECOLI_1178_PHYTSpp, no gene assigned.
- H2O + LACT -> glc-D + gal in the periplasm. ijo1366_ECOLI_1257_LACZpp, no gene assigned.
- colipa + uLa4n -> udcpp + acolipa in the periplasm. ijo1366_ECOLI_1229_LA4NTpp, no gene assigned.
- H2O + g3pc -> H+ + glyc3p + chol in the periplasm. ijo1366_ECOLI_1243_GPDDA1pp, no gene assigned.
- H2O + udpgal -> 2 H+ + ump + gal1p in the periplasm. ijo1366_ECOLI_1342_UDPGALPpp, no gene assigned.
- H2O + gal1p -> Phosphate + gal in the periplasm. ijo1366_ECOLI_1249_GAL1PPpp, no gene assigned.
- H2O + pgp180 -> Phosphate + pg180 in the periplasm. ijo1366_ECOLI_1330_PGPP180pp, no gene assigned.
- H2O + pe120 -> 1agpe120 + H+ + ddca in the periplasm. ijo1366_ECOLI_1297_PLIPA2E120pp, no gene assigned.
- 1agpe120 + H2O -> H+ + Glycerophosphoethanolamine + ddca in the periplasm. ijo1366_ECOLI_1180_LPLIPAL1E120pp, no gene assigned.
- gal-bD -> gal in the periplasm. ijo1366_ECOLI_1248_GALM2pp, no gene assigned.
- H2O + pe140 -> 2agpe140 + H+ + ttdca in the periplasm. ijo1366_ECOLI_1300_PLIPA1E140pp, no gene assigned.
- H2O + udpg -> 2 H+ + g1p + ump in the periplasm. ijo1366_ECOLI_1341_UDPGPpp, no gene assigned.
- H2O + g1p -> Phosphate + glc-D in the periplasm. ijo1366_ECOLI_1242_G1PPpp, no gene assigned.
- H2O + udpglcur -> 2 H+ + ump + glcur1p in the periplasm. ijo1366_ECOLI_1343_UGLCURPpp, no gene assigned.
- H2O + glcur1p -> Phosphate + glcur in the periplasm. ijo1366_ECOLI_1250_GUR1PPpp, no gene assigned.
- H2O + pe141 -> 1agpe141 + H+ + ttdcea in the periplasm. ijo1366_ECOLI_1301_PLIPA2E141pp, no gene assigned.
- 1agpe141 + H2O -> H+ + Glycerophosphoethanolamine + ttdcea in the periplasm. ijo1366_ECOLI_1182_LPLIPAL1E141pp, no gene assigned.
- h + hdca + colipa -> h2o + hacolipa in the extracellular space. ijo1366_ECOLI_2077_LIPAHT2ex, no gene assigned.
- H2O + dAMP -> Phosphate + dad-2 in the periplasm. ijo1366_ECOLI_1231_NTD6pp, no gene assigned.
- murein5p5p -> alaala + murein5px3p in the periplasm. ijo1366_ECOLI_1354_MCTP1Bpp, no gene assigned.
- H2O + murein5px3p -> alaala + murein3px3p in the periplasm. ijo1366_ECOLI_1268_MLDCP3App, no gene assigned.
- H2O + murein3px3p -> murein3p3p in the periplasm. ijo1366_ECOLI_1258_MLDEP1pp, no gene assigned.
- H2O + murein5px3p -> murein5p3p in the periplasm. ijo1366_ECOLI_1269_MLDEP2pp, no gene assigned.
- fe3 + fecrm-un -> fecrm in the extracellular space. ECOLI_2081_FECRMexs, no gene assigned.
- H2O + pgp181 -> Phosphate + pg181 in the periplasm. ijo1366_ECOLI_1331_PGPP181pp, no gene assigned.
- H2O + dtmp -> Phosphate + thymd in the periplasm. ijo1366_ECOLI_1238_NTD5pp, no gene assigned.
- 2 unagamuf -> H+ + C03543 + eca2und in the periplasm. ECOLI_1175_ECAP1pp, no gene assigned.
- H2O + C03543 -> Phosphate + H+ + udcpp in the periplasm. ECOLI_1339_UDCPDPpp, no gene assigned.
- eca2und + unagamuf -> H+ + C03543 + eca3und in the periplasm. ECOLI_1240_ECAP2pp, no gene assigned.
- eca3und + unagamuf -> H+ + C03543 + eca4und in the periplasm. ECOLI_1241_ECAP3pp, no gene assigned.
- colipa + eca4und -> H+ + C03543 + eca4colipa in the periplasm. ECOLI_1227_ECA4OALpp, no gene assigned.
- colipa + eca4und -> H+ + eca4colipa + Undecaprenyl diphosphate; C04574 in the periplasm. Enterobacterial common antigen (x4) O-antigen ligase (periplasm), no gene assigned.
- colipa + Undecaprenyl diphosphate; C04574 -> udcpp + Core oligosaccharide lipid A diphosphate in the periplasm. Lipid A core kinase (periplasm), no gene assigned.
- H2O + Undecaprenyl diphosphate; C04574 -> Phosphate + H+ + udcpp in the periplasm. Undecaprenyl-diphosphatase (periplasm), no gene assigned.
- eca3und + unagamuf -> H+ + eca4und + Undecaprenyl diphosphate; C04574 in the periplasm. Enterobacterial common antigen polymerase (periplasm), no gene assigned.
- eca2und + unagamuf -> H+ + eca3und + Undecaprenyl diphosphate; C04574 in the periplasm. Enterobacterial common antigen polymerase (periplasm), no gene assigned.
- H2O + pgp120 -> Phosphate + pg120 in the periplasm. ijo1366_ECOLI_1325_PGPP120pp, no gene assigned.
- H2O + pe181 -> 1agpe181 + H+ + ocdcea in the periplasm. ijo1366_ECOLI_1309_PLIPA2E181pp, no gene assigned.
- 1agpe181 + H2O -> H+ + Glycerophosphoethanolamine + ocdcea in the periplasm. ijo1366_ECOLI_1186_LPLIPAL1E181pp, no gene assigned.
- H2O + pe141 -> 2agpe141 + H+ + ttdcea in the periplasm. ijo1366_ECOLI_1302_PLIPA1E141pp, no gene assigned.
- H2O + uacgam -> 2 H+ + ump + acgam1p in the periplasm. ijo1366_ECOLI_1338_UACGAMPpp, no gene assigned.
- H2O + acgam1p -> Phosphate + acgam in the periplasm. ijo1366_ECOLI_1210_ACGAM1PPpp, no gene assigned.
- H2O + tre -> 2 glc-D in the periplasm. ijo1366_ECOLI_1336_TREHpp, no gene assigned.
- H2O + pgp161 -> Phosphate + pg161 in the periplasm. ijo1366_ECOLI_1329_PGPP161pp, no gene assigned.
- H2O + 23camp -> H+ + 3amp in the periplasm. ijo1366_ECOLI_1201_23PDE7pp, no gene assigned.
- H2O + 3amp -> Phosphate + adn in the periplasm. ijo1366_ECOLI_1205_3NTD7pp, no gene assigned.
- H2O + imp -> Phosphate + ins in the periplasm. ijo1366_ECOLI_1256_NTD11pp, no gene assigned.
- H2O + pgp140 -> Phosphate + pg140 in the periplasm. ijo1366_ECOLI_1326_PGPP140pp, no gene assigned.
- H2O + pgp160 -> Phosphate + pg160 in the periplasm. ijo1366_ECOLI_1328_PGPP160pp, no gene assigned.
- H2O + ppt -> Phosphate + h2 in the periplasm. ijo1366_ECOLI_1332_PPTHpp, no gene assigned.
- arbtn + fe3 -> arbtn in the extracellular space. ECOLI_2076_ARBTNexs, no gene assigned.
- H2O + pser-L -> Phosphate + ser-L in the periplasm. ijo1366_ECOLI_1333_PSP_Lpp, no gene assigned.
- H2O + pe160 -> 2agpe160 + H+ + hdca in the periplasm. ijo1366_ECOLI_1304_PLIPA1E160pp, no gene assigned.
- tsul + cyan -> H+ + so3 + tcynt in the periplasm. ijo1366_ECOLI_1230_CYANSTpp, no gene assigned.
- H2O + pgp141 -> Phosphate + pg141 in the periplasm. ijo1366_ECOLI_1327_PGPP141pp, no gene assigned.
- lipa + pe161 -> 12dgr161 + enlipa in the periplasm. ijo1366_ECOLI_1347_PETNT161pp, no gene assigned.
- fe3 + feoxam-un -> feoxam in the extracellular space. ECOLI_2082_FEOXAMexs, no gene assigned.
- H2O + xmp -> Phosphate + xtsn in the periplasm. ijo1366_ECOLI_1345_NTD10pp, no gene assigned.
- arbtn + fe3 -> Aerobactin in the extracellular space. Aerobactin Fe-loading reaction (spontaneous), no gene assigned.
- 2 unagamuf -> H+ + eca2und + Undecaprenyl diphosphate; C04574 in the periplasm. Enterobacterial common antigen polymerase (periplasm), no gene assigned.
- fe3 + fe3hox-un -> fe3hox in the extracellular space. Fe(III) hydroxamate Fe-loading reaction (spontaneaous), no gene assigned.
- fe3 + fecrm-un -> fecrm in the extracellular space. Ferrichrome Fe(III)-loading reaction (spontaneous), no gene assigned.
- fe3 + feoxam-un -> feoxam in the extracellular space. Ferroxamine Fe3-loading reaction (spontaneous), no gene assigned.
- NADP + (S)-3-Sulfolactate <-> NADPH + H+ + 3-Sulfopyruvate in the cytosol. (R)-2-Hydroxyacid:NADP+ oxidoreductase, no gene assigned.
- NADPH + H+ + mthgxl -> NADP + lald-L in the cytosol. L-Lactaldehyde:NADP+ 1-oxidoreductase, no gene assigned.
- NADH + H+ + lald-L <-> NAD + 12ppd-S in the cytosol. ijo1366_ECOLI_878_LCARS, no gene assigned.
- fc1p <-> Glycerone-phosphate + lald-L in the cytosol. ijo1366_ECOLI_751_FCLPA, no gene assigned.
- D-fructose-1,6-bisphosphate <-> Glycerone-phosphate + DL-Glyceraldehyde 3-phosphate in the cytosol. ijo1366_ECOLI_753_FBA, no gene assigned.
- Glycerone-phosphate + iasp -> 2 H2O + Phosphate + quln in the cytosol. ijo1366_ECOLI_688_QULNS, no gene assigned.
- 2 H+ + PRPP + quln -> CO2 + PPi + Nicotinate ribonucleotide in the cytosol. ijo1366_ECOLI_33_NNDPR, no gene assigned.
- ATP + H+ + Nicotinate ribonucleotide <-> PPi + dnad in the cytosol. ijo1366_ECOLI_519_NNATr, no gene assigned.
- NADP + Glycerol-3-phosphate <-> NADPH + H+ + Glycerone-phosphate in the cytosol. ijo1366_ECOLI_839_G3PD2, no gene assigned.
- D-Xylulose5-phosphate + D-Erythrose4-phosphate <-> D-fructose-6-phosphate + DL-Glyceraldehyde 3-phosphate in the cytosol. ijo1366_ECOLI_728_TKT2, no gene assigned.
- man6p <-> D-fructose-6-phosphate in the cytosol. ijo1366_ECOLI_1090_MAN6PI, no gene assigned.
- ITP + D-fructose-6-phosphate <-> IDP + D-fructose-1,6-bisphosphate in the cytosol. ITP:D-fructose-6-phosphate 1-phosphotransferase, no gene assigned.
- ITP + D-Hexose <-> IDP + D-Hexose 6-phosphate in the cytosol. ITP:D-hexose 6-phosphotransferase, no gene assigned.
- H2O + D-fructose-1,6-bisphosphate -> Phosphate + D-fructose-6-phosphate in the cytosol. ijo1366_ECOLI_752_FBP, no gene assigned.
- L-Glutamine + D-fructose-6-phosphate -> L-Glutamate + gam6p in the cytosol. ijo1366_ECOLI_734_GF6PTA, no gene assigned.
- glu-D <-> L-Glutamate in the cytosol. ijo1366_ECOLI_820_GLUR, no gene assigned.
- ATP + L-Glutamate + Putrescine -> ADP + Phosphate + H+ + Gamma-glutamyl-putrescine in the cytosol. ijo1366_ECOLI_503_GGPTRCS, no gene assigned.
- Acetyl-CoA + L-Glutamate -> CoA + H+ + acglu in the cytosol. ijo1366_ECOLI_298_ACGS, no gene assigned.
- ATP + acglu -> ADP + acg5p in the cytosol. ijo1366_ECOLI_316_ACGK, no gene assigned.
- NADP + Phosphate + acg5sa <-> NADPH + H+ + acg5p in the cytosol. ijo1366_ECOLI_312_AGPR, no gene assigned.